Reactions with no subsystem in Bacillus cereus (strain AH820) (part 55 of 76)
Subsystem of Path2Models BMID000000140499, a genome-scale metabolic model of Bacillus cereus (strain AH820). It holds 771 reactions and 20000 genes.

reaction | equation | compartment | EC | gene rule | PMID
(continued) or MetaCyc_GHSL_1385_MONOMER_1883 or MetaCyc_GHSL_1385_MONOMER_1884 or MetaCyc_GHSL_1385_MONOMER_1885 or MetaCyc_GHSL_1385_MONOMER_1886 or MetaCyc_GHSL_1385_MONOMER_1887 or MetaCyc_GHSL_1385_MONOMER_1888 or MetaCyc_GHSL_1385_MONOMER_1889 or MetaCyc_GHSL_1385_MONOMER_1890 or MetaCyc_GHSL_1385_MONOMER_1891 or MetaCyc_GHSL_1385_MONOMER_1892 or MetaCyc_GHSL_1385_MONOMER_1893 or MetaCyc_GHSL_1385_MONOMER_1894 or MetaCyc_GHSL_1385_MONOMER_1895 or MetaCyc_GHSL_1385_MONOMER_1896 or MetaCyc_GHSL_1385_MONOMER_1897 or MetaCyc_GHSL_1385_MONOMER_1898 or MetaCyc_GHSL_1385_MONOMER_1899 or MetaCyc_GHSL_1385_MONOMER_1900 or MetaCyc_GHSL_1385_MONOMER_1901 or MetaCyc_GHSL_1385_MONOMER_1902 or MetaCyc_GHSL_1385_MONOMER_1903 or MetaCyc_GHSL_1385_MONOMER_1904 or MetaCyc_GHSL_1385_MONOMER_1905 or MetaCyc_GHSL_1385_MONOMER_1906 or MetaCyc_GHSL_1385_MONOMER_1907 or MetaCyc_GHSL_1385_MONOMER_1908 or MetaCyc_GHSL_1385_MONOMER_1909 or MetaCyc_GHSL_1385_MONOMER_1910 or MetaCyc_GHSL_1385_MONOMER_1911 or MetaCyc_GHSL_1385_MONOMER_1912 or MetaCyc_GHSL_1385_MONOMER_1913 or MetaCyc_GHSL_1385_MONOMER_1914 or MetaCyc_GHSL_1385_MONOMER_1915 or MetaCyc_GHSL_1385_MONOMER_1916 or MetaCyc_GHSL_1385_MONOMER_1917 or MetaCyc_GHSL_1385_MONOMER_1918 or MetaCyc_GHSL_1385_MONOMER_1919 or MetaCyc_GHSL_1385_MONOMER_1920 or MetaCyc_GHSL_1385_MONOMER_1921 or MetaCyc_GHSL_1385_MONOMER_1922 or MetaCyc_GHSL_1385_MONOMER_1923 or MetaCyc_GHSL_1385_MONOMER_1924 or MetaCyc_GHSL_1385_MONOMER_1925 or MetaCyc_GHSL_1385_MONOMER_1926 or MetaCyc_GHSL_1385_MONOMER_1927 or MetaCyc_GHSL_1385_MONOMER_1928 or MetaCyc_GHSL_1385_MONOMER_1929 or MetaCyc_GHSL_1385_MONOMER_1930 or MetaCyc_GHSL_1385_MONOMER_1931 or MetaCyc_GHSL_1385_MONOMER_1932 or MetaCyc_GHSL_1385_MONOMER_1933 or MetaCyc_GHSL_1385_MONOMER_1934 or MetaCyc_GHSL_1385_MONOMER_1935 or MetaCyc_GHSL_1385_MONOMER_1936 or MetaCyc_GHSL_1385_MONOMER_1937 or MetaCyc_GHSL_1385_MONOMER_1938 or MetaCyc_GHSL_1385_MONOMER_1939 or MetaCyc_GHSL_1385_MONOMER_1940 or MetaCyc_GHSL_1385_MONOMER_1941 or MetaCyc_GHSL_1385_MONOMER_1942 or MetaCyc_GHSL_1385_MONOMER_1943 or MetaCyc_GHSL_1385_MONOMER_1944 or MetaCyc_GHSL_1385_MONOMER_1945 or MetaCyc_GHSL_1385_MONOMER_1946 or MetaCyc_GHSL_1385_MONOMER_1947 or MetaCyc_GHSL_1385_MONOMER_1948 or MetaCyc_GHSL_1385_MONOMER_1949 or MetaCyc_GHSL_1385_MONOMER_1950 or MetaCyc_GHSL_1385_MONOMER_1951 or MetaCyc_GHSL_1385_MONOMER_1952 or MetaCyc_GHSL_1385_MONOMER_1953 or MetaCyc_GHSL_1385_MONOMER_1954 or MetaCyc_GHSL_1385_MONOMER_1955 or MetaCyc_GHSL_1385_MONOMER_1956 or MetaCyc_GHSL_1385_MONOMER_1957 or MetaCyc_GHSL_1385_MONOMER_1958 or MetaCyc_GHSL_1385_MONOMER_1959 or MetaCyc_GHSL_1385_MONOMER_1960 or MetaCyc_GHSL_1385_MONOMER_1961 or MetaCyc_GHSL_1385_MONOMER_1962 or MetaCyc_GHSL_1385_MONOMER_1963 or MetaCyc_GHSL_1385_MONOMER_1964 or MetaCyc_GHSL_1385_MONOMER_1965 or MetaCyc_GHSL_1385_MONOMER_1966 or MetaCyc_GHSL_1385_MONOMER_1967 or MetaCyc_GHSL_1385_MONOMER_1968 or MetaCyc_GHSL_1385_MONOMER_1969 or MetaCyc_GHSL_1385_MONOMER_1970 or MetaCyc_GHSL_1385_MONOMER_1971 or MetaCyc_GHSL_1385_MONOMER_1972 or MetaCyc_GHSL_1385_MONOMER_1973 or MetaCyc_GHSL_1385_MONOMER_1974 or MetaCyc_GHSL_1385_MONOMER_1975 or MetaCyc_GHSL_1385_MONOMER_1976 or MetaCyc_GHSL_1385_MONOMER_1977 or MetaCyc_GHSL_1385_MONOMER_1978 or MetaCyc_GHSL_1385_MONOMER_1979 or MetaCyc_GHSL_1385_MONOMER_1980 or MetaCyc_GHSL_1385_MONOMER_1981 or MetaCyc_GHSL_1385_MONOMER_1982 or MetaCyc_GHSL_1385_MONOMER_1983 or MetaCyc_GHSL_1385_MONOMER_1984 or MetaCyc_GHSL_1385_MONOMER_1985 or MetaCyc_GHSL_1385_MONOMER_1986 or MetaCyc_GHSL_1385_MONOMER_1987 or MetaCyc_GHSL_1385_MONOMER_1988 or MetaCyc_GHSL_1385_MONOMER_1989 or MetaCyc_GHSL_1385_MONOMER_1990 or MetaCyc_GHSL_1385_MONOMER_1991 or MetaCyc_GHSL_1385_MONOMER_1992 or MetaCyc_GHSL_1385_MONOMER_1993 or MetaCyc_GHSL_1385_MONOMER_1994 or MetaCyc_GHSL_1385_MONOMER_1995 or MetaCyc_GHSL_1385_MONOMER_1996 or MetaCyc_GHSL_1385_MONOMER_1997 or MetaCyc_GHSL_1385_MONOMER_1998 or MetaCyc_GHSL_1385_MONOMER_1999 or MetaCyc_GHSL_1385_MONOMER_2000 or MetaCyc_GHSL_1385_MONOMER_2001 or MetaCyc_GHSL_1385_MONOMER_2002 or MetaCyc_GHSL_1385_MONOMER_2003 or MetaCyc_GHSL_1385_MONOMER_2004 or MetaCyc_GHSL_1385_MONOMER_2005 or MetaCyc_GHSL_1385_MONOMER_2006 or MetaCyc_GHSL_1385_MONOMER_2007 or MetaCyc_GHSL_1385_MONOMER_2008 or MetaCyc_GHSL_1385_MONOMER_2009 or MetaCyc_GHSL_1385_MONOMER_2010 or MetaCyc_GHSL_1385_MONOMER_2011 or MetaCyc_GHSL_1385_MONOMER_2012 or MetaCyc_GHSL_1385_MONOMER_2013 or MetaCyc_GHSL_1385_MONOMER_2014 or MetaCyc_GHSL_1385_MONOMER_2015 or MetaCyc_GHSL_1385_MONOMER_2016 or MetaCyc_GHSL_1385_MONOMER_2017 or MetaCyc_GHSL_1385_MONOMER_2018 or MetaCyc_GHSL_1385_MONOMER_2019 or MetaCyc_GHSL_1385_MONOMER_2020 or MetaCyc_GHSL_1385_MONOMER_2021 or MetaCyc_GHSL_1385_MONOMER_2022 or MetaCyc_GHSL_1385_MONOMER_2023 or MetaCyc_GHSL_1385_MONOMER_2024 or MetaCyc_GHSL_1385_MONOMER_2025 or MetaCyc_GHSL_1385_MONOMER_2026 or MetaCyc_GHSL_1385_MONOMER_2027 or MetaCyc_GHSL_1385_MONOMER_2028 or MetaCyc_GHSL_1385_MONOMER_2029 or MetaCyc_GHSL_1385_MONOMER_2030 or MetaCyc_GHSL_1385_MONOMER_2031 or MetaCyc_GHSL_1385_MONOMER_2032 or MetaCyc_GHSL_1385_MONOMER_2033 or MetaCyc_GHSL_1385_MONOMER_2034 or MetaCyc_GHSL_1385_MONOMER_2035 or MetaCyc_GHSL_1385_MONOMER_2036 or MetaCyc_GHSL_1385_MONOMER_2037 or MetaCyc_GHSL_1385_MONOMER_2038 or MetaCyc_GHSL_1385_MONOMER_2039 or MetaCyc_GHSL_1385_MONOMER_2040 or MetaCyc_GHSL_1385_MONOMER_2041 or MetaCyc_GHSL_1385_MONOMER_2042 or MetaCyc_GHSL_1385_MONOMER_2043 or MetaCyc_GHSL_1385_MONOMER_2044 or MetaCyc_GHSL_1385_MONOMER_2045 or MetaCyc_GHSL_1385_MONOMER_2046 or MetaCyc_GHSL_1385_MONOMER_2047 or MetaCyc_GHSL_1385_MONOMER_2048 or MetaCyc_GHSL_1385_MONOMER_2049 or MetaCyc_GHSL_1385_MONOMER_2050 or MetaCyc_GHSL_1385_MONOMER_2051 or MetaCyc_GHSL_1385_MONOMER_2052 or MetaCyc_GHSL_1385_MONOMER_2053 or MetaCyc_GHSL_1385_MONOMER_2054 or MetaCyc_GHSL_1385_MONOMER_2055 or MetaCyc_GHSL_1385_MONOMER_2056 or MetaCyc_GHSL_1385_MONOMER_2057 or MetaCyc_GHSL_1385_MONOMER_2058 or MetaCyc_GHSL_1385_MONOMER_2059 or MetaCyc_GHSL_1385_MONOMER_2060 or MetaCyc_GHSL_1385_MONOMER_2061 or MetaCyc_GHSL_1385_MONOMER_2062 or MetaCyc_GHSL_1385_MONOMER_2063 or MetaCyc_GHSL_1385_MONOMER_2064 or MetaCyc_GHSL_1385_MONOMER_2065 or MetaCyc_GHSL_1385_MONOMER_2066 or MetaCyc_GHSL_1385_MONOMER_2067 or MetaCyc_GHSL_1385_MONOMER_2068 or MetaCyc_GHSL_1385_MONOMER_2069 or MetaCyc_GHSL_1385_MONOMER_2070 or MetaCyc_GHSL_1385_MONOMER_2071 or MetaCyc_GHSL_1385_MONOMER_2072 or MetaCyc_GHSL_1385_MONOMER_2073 or MetaCyc_GHSL_1385_MONOMER_2074 or MetaCyc_GHSL_1385_MONOMER_2075 or MetaCyc_GHSL_1385_MONOMER_2076 or MetaCyc_GHSL_1385_MONOMER_2077 or MetaCyc_GHSL_1385_MONOMER_2078 or MetaCyc_GHSL_1385_MONOMER_2079 or MetaCyc_GHSL_1385_MONOMER_2080 or MetaCyc_GHSL_1385_MONOMER_2081 or MetaCyc_GHSL_1385_MONOMER_2082 or MetaCyc_GHSL_1385_MONOMER_2083 or MetaCyc_GHSL_1385_MONOMER_2084 or MetaCyc_GHSL_1385_MONOMER_2085 or MetaCyc_GHSL_1385_MONOMER_2086 or MetaCyc_GHSL_1385_MONOMER_2087 or MetaCyc_GHSL_1385_MONOMER_2088 or MetaCyc_GHSL_1385_MONOMER_2089 or MetaCyc_GHSL_1385_MONOMER_2090 or MetaCyc_GHSL_1385_MONOMER_2091 or MetaCyc_GHSL_1385_MONOMER_2092 or MetaCyc_GHSL_1385_MONOMER_2093 or MetaCyc_GHSL_1385_MONOMER_2094 or MetaCyc_GHSL_1385_MONOMER_2095 or MetaCyc_GHSL_1385_MONOMER_2096 or MetaCyc_GHSL_1385_MONOMER_2097 or MetaCyc_GHSL_1385_MONOMER_2098 or MetaCyc_GHSL_1385_MONOMER_2099 or MetaCyc_GHSL_1385_MONOMER_2100 or MetaCyc_GHSL_1385_MONOMER_2101 or MetaCyc_GHSL_1385_MONOMER_2102 or MetaCyc_GHSL_1385_MONOMER_2103 or MetaCyc_GHSL_1385_MONOMER_2104 or MetaCyc_GHSL_1385_MONOMER_2105 or MetaCyc_GHSL_1385_MONOMER_2106 or MetaCyc_GHSL_1385_MONOMER_2107 or MetaCyc_GHSL_1385_MONOMER_2108 or MetaCyc_GHSL_1385_MONOMER_2109 or MetaCyc_GHSL_1385_MONOMER_2110 or MetaCyc_GHSL_1385_MONOMER_2111 or MetaCyc_GHSL_1385_MONOMER_2112 or MetaCyc_GHSL_1385_MONOMER_2113 or MetaCyc_GHSL_1385_MONOMER_2114 or MetaCyc_GHSL_1385_MONOMER_2115 or MetaCyc_GHSL_1385_MONOMER_2116 or MetaCyc_GHSL_1385_MONOMER_2117 or MetaCyc_GHSL_1385_MONOMER_2118 or MetaCyc_GHSL_1385_MONOMER_2119 or MetaCyc_GHSL_1385_MONOMER_2120 or MetaCyc_GHSL_1385_MONOMER_2121 or MetaCyc_GHSL_1385_MONOMER_2122 or MetaCyc_GHSL_1385_MONOMER_2123 or MetaCyc_GHSL_1385_MONOMER_2124 or MetaCyc_GHSL_1385_MONOMER_2125 or MetaCyc_GHSL_1385_MONOMER_2126 or MetaCyc_GHSL_1385_MONOMER_2127 or MetaCyc_GHSL_1385_MONOMER_2128 or MetaCyc_GHSL_1385_MONOMER_2129 or MetaCyc_GHSL_1385_MONOMER_2130 or MetaCyc_GHSL_1385_MONOMER_2131 or MetaCyc_GHSL_1385_MONOMER_2132 or MetaCyc_GHSL_1385_MONOMER_2133 or MetaCyc_GHSL_1385_MONOMER_2134 or MetaCyc_GHSL_1385_MONOMER_2135 or MetaCyc_GHSL_1385_MONOMER_2136 or MetaCyc_GHSL_1385_MONOMER_2137 or MetaCyc_GHSL_1385_MONOMER_2138 or MetaCyc_GHSL_1385_MONOMER_2139 or MetaCyc_GHSL_1385_MONOMER_2140 or MetaCyc_GHSL_1385_MONOMER_2141 or MetaCyc_GHSL_1385_MONOMER_2142 or MetaCyc_GHSL_1385_MONOMER_2143 or MetaCyc_GHSL_1385_MONOMER_2144 or MetaCyc_GHSL_1385_MONOMER_2145 or MetaCyc_GHSL_1385_MONOMER_2146 or MetaCyc_GHSL_1385_MONOMER_2147 or MetaCyc_GHSL_1385_MONOMER_2148 or MetaCyc_GHSL_1385_MONOMER_2149 or MetaCyc_GHSL_1385_MONOMER_2150 or MetaCyc_GHSL_1385_MONOMER_2151 or MetaCyc_GHSL_1385_MONOMER_2152 or MetaCyc_GHSL_1385_MONOMER_2153 or MetaCyc_GHSL_1385_MONOMER_2154 or MetaCyc_GHSL_1385_MONOMER_2155 or MetaCyc_GHSL_1385_MONOMER_2156 or MetaCyc_GHSL_1385_MONOMER_2157 or MetaCyc_GHSL_1385_MONOMER_2158 or MetaCyc_GHSL_1385_MONOMER_2159 or MetaCyc_GHSL_1385_MONOMER_2160 or MetaCyc_GHSL_1385_MONOMER_2161 or MetaCyc_GHSL_1385_MONOMER_2162 or MetaCyc_GHSL_1385_MONOMER_2163 or MetaCyc_GHSL_1385_MONOMER_2164 or MetaCyc_GHSL_1385_MONOMER_2165 or MetaCyc_GHSL_1385_MONOMER_2166 or MetaCyc_GHSL_1385_MONOMER_2167 or MetaCyc_GHSL_1385_MONOMER_2168 or MetaCyc_GHSL_1385_MONOMER_2169 or MetaCyc_GHSL_1385_MONOMER_2170 or MetaCyc_GHSL_1385_MONOMER_2171 or MetaCyc_GHSL_1385_MONOMER_2172 or MetaCyc_GHSL_1385_MONOMER_2173 or MetaCyc_GHSL_1385_MONOMER_2174 or MetaCyc_GHSL_1385_MONOMER_2175 or MetaCyc_GHSL_1385_MONOMER_2176 or MetaCyc_GHSL_1385_MONOMER_2177 or MetaCyc_GHSL_1385_MONOMER_2178 or MetaCyc_GHSL_1385_MONOMER_2179 or MetaCyc_GHSL_1385_MONOMER_2180 or MetaCyc_GHSL_1385_MONOMER_2181 or MetaCyc_GHSL_1385_MONOMER_2182 or MetaCyc_GHSL_1385_MONOMER_2183 or MetaCyc_GHSL_1385_MONOMER_2184 or MetaCyc_GHSL_1385_MONOMER_2185 or MetaCyc_GHSL_1385_MONOMER_2186 or MetaCyc_GHSL_1385_MONOMER_2187 or MetaCyc_GHSL_1385_MONOMER_2188 or MetaCyc_GHSL_1385_MONOMER_2189 or MetaCyc_GHSL_1385_MONOMER_2190 or MetaCyc_GHSL_1385_MONOMER_2191 or MetaCyc_GHSL_1385_MONOMER_2192 or MetaCyc_GHSL_1385_MONOMER_2193 or MetaCyc_GHSL_1385_MONOMER_2194 or MetaCyc_GHSL_1385_MONOMER_2195 or MetaCyc_GHSL_1385_MONOMER_2196 or MetaCyc_GHSL_1385_MONOMER_2197 or MetaCyc_GHSL_1385_MONOMER_2198 or MetaCyc_GHSL_1385_MONOMER_2199 or MetaCyc_GHSL_1385_MONOMER_2200 or MetaCyc_GHSL_1385_MONOMER_2201 or MetaCyc_GHSL_1385_MONOMER_2202 or MetaCyc_GHSL_1385_MONOMER_2203 or MetaCyc_GHSL_1385_MONOMER_2204 or MetaCyc_GHSL_1385_MONOMER_2205 or MetaCyc_GHSL_1385_MONOMER_2206 or MetaCyc_GHSL_1385_MONOMER_2207 or MetaCyc_GHSL_1385_MONOMER_2208 or MetaCyc_GHSL_1385_MONOMER_2209 or MetaCyc_GHSL_1385_MONOMER_2210 or MetaCyc_GHSL_1385_MONOMER_2211 or MetaCyc_GHSL_1385_MONOMER_2212 or MetaCyc_GHSL_1385_MONOMER_2213 or MetaCyc_GHSL_1385_MONOMER_2214 or MetaCyc_GHSL_1385_MONOMER_2215 or MetaCyc_GHSL_1385_MONOMER_2216 or MetaCyc_GHSL_1385_MONOMER_2217 or MetaCyc_GHSL_1385_MONOMER_2218 or MetaCyc_GHSL_1385_MONOMER_2219 or MetaCyc_GHSL_1385_MONOMER_2220 or MetaCyc_GHSL_1385_MONOMER_2221 or MetaCyc_GHSL_1385_MONOMER_2222 or MetaCyc_GHSL_1385_MONOMER_2223 or MetaCyc_GHSL_1385_MONOMER_2224 or MetaCyc_GHSL_1385_MONOMER_2225 or MetaCyc_GHSL_1385_MONOMER_2226 or MetaCyc_GHSL_1385_MONOMER_2227 or MetaCyc_GHSL_1385_MONOMER_2228 or MetaCyc_GHSL_1385_MONOMER_2229 or MetaCyc_GHSL_1385_MONOMER_2230 or MetaCyc_GHSL_1385_MONOMER_2231 or MetaCyc_GHSL_1385_MONOMER_2232 or MetaCyc_GHSL_1385_MONOMER_2233 or MetaCyc_GHSL_1385_MONOMER_2234 or MetaCyc_GHSL_1385_MONOMER_2235 or MetaCyc_GHSL_1385_MONOMER_2236 or MetaCyc_GHSL_1385_MONOMER_2237 or MetaCyc_GHSL_1385_MONOMER_2238 or MetaCyc_GHSL_1385_MONOMER_2239 or MetaCyc_GHSL_1385_MONOMER_2240 or MetaCyc_GHSL_1385_MONOMER_2241 or MetaCyc_GHSL_1385_MONOMER_2242 or MetaCyc_GHSL_1385_MONOMER_2243 or MetaCyc_GHSL_1385_MONOMER_2244 or MetaCyc_GHSL_1385_MONOMER_2245 or MetaCyc_GHSL_1385_MONOMER_2246 or MetaCyc_GHSL_1385_MONOMER_2247 or MetaCyc_GHSL_1385_MONOMER_2248 or MetaCyc_GHSL_1385_MONOMER_2249 or MetaCyc_GHSL_1385_MONOMER_2250 or MetaCyc_GHSL_1385_MONOMER_2251 or MetaCyc_GHSL_1385_MONOMER_2252 or MetaCyc_GHSL_1385_MONOMER_2253 or MetaCyc_GHSL_1385_MONOMER_2254 or MetaCyc_GHSL_1385_MONOMER_2255 or MetaCyc_GHSL_1385_MONOMER_2256 or MetaCyc_GHSL_1385_MONOMER_2257 or MetaCyc_GHSL_1385_MONOMER_2258 or MetaCyc_GHSL_1385_MONOMER_2259 or MetaCyc_GHSL_1385_MONOMER_2260 or MetaCyc_GHSL_1385_MONOMER_2261 or MetaCyc_GHSL_1385_MONOMER_2262 or MetaCyc_GHSL_1385_MONOMER_2263 or MetaCyc_GHSL_1385_MONOMER_2264 or MetaCyc_GHSL_1385_MONOMER_2265 or MetaCyc_GHSL_1385_MONOMER_2266 or MetaCyc_GHSL_1385_MONOMER_2267 or MetaCyc_GHSL_1385_MONOMER_2268 or MetaCyc_GHSL_1385_MONOMER_2269 or MetaCyc_GHSL_1385_MONOMER_2270 or MetaCyc_GHSL_1385_MONOMER_2271 or MetaCyc_GHSL_1385_MONOMER_2272 or MetaCyc_GHSL_1385_MONOMER_2273 or MetaCyc_GHSL_1385_MONOMER_2274 or MetaCyc_GHSL_1385_MONOMER_2275 or MetaCyc_GHSL_1385_MONOMER_2276 or MetaCyc_GHSL_1385_MONOMER_2277 or MetaCyc_GHSL_1385_MONOMER_2278 or MetaCyc_GHSL_1385_MONOMER_2279 or MetaCyc_GHSL_1385_MONOMER_2280 or MetaCyc_GHSL_1385_MONOMER_2281 or MetaCyc_GHSL_1385_MONOMER_2282 or MetaCyc_GHSL_1385_MONOMER_2283 or MetaCyc_GHSL_1385_MONOMER_2284 or MetaCyc_GHSL_1385_MONOMER_2285 or MetaCyc_GHSL_1385_MONOMER_2286 or MetaCyc_GHSL_1385_MONOMER_2287 or MetaCyc_GHSL_1385_MONOMER_2288 or MetaCyc_GHSL_1385_MONOMER_2289 or MetaCyc_GHSL_1385_MONOMER_2290 or MetaCyc_GHSL_1385_MONOMER_2291 or MetaCyc_GHSL_1385_MONOMER_2292 or MetaCyc_GHSL_1385_MONOMER_2293 or MetaCyc_GHSL_1385_MONOMER_2294 or MetaCyc_GHSL_1385_MONOMER_2295 or MetaCyc_GHSL_1385_MONOMER_2296 or MetaCyc_GHSL_1385_MONOMER_2297 or MetaCyc_GHSL_1385_MONOMER_2298 or MetaCyc_GHSL_1385_MONOMER_2299 or MetaCyc_GHSL_1385_MONOMER_2300 or MetaCyc_GHSL_1385_MONOMER_2301 or MetaCyc_GHSL_1385_MONOMER_2302 or MetaCyc_GHSL_1385_MONOMER_2303 or MetaCyc_GHSL_1385_MONOMER_2304 or MetaCyc_GHSL_1385_MONOMER_2305 or MetaCyc_GHSL_1385_MONOMER_2306 or MetaCyc_GHSL_1385_MONOMER_2307 or MetaCyc_GHSL_1385_MONOMER_2308 or MetaCyc_GHSL_1385_MONOMER_2309 or MetaCyc_GHSL_1385_MONOMER_2310 or MetaCyc_GHSL_1385_MONOMER_2311 or MetaCyc_GHSL_1385_MONOMER_2312 or MetaCyc_GHSL_1385_MONOMER_2313 or MetaCyc_GHSL_1385_MONOMER_2314 or MetaCyc_GHSL_1385_MONOMER_2315 or MetaCyc_GHSL_1385_MONOMER_2316 or MetaCyc_GHSL_1385_MONOMER_2317 or MetaCyc_GHSL_1385_MONOMER_2318 or MetaCyc_GHSL_1385_MONOMER_2319 or MetaCyc_GHSL_1385_MONOMER_2320 or MetaCyc_GHSL_1385_MONOMER_2321 or MetaCyc_GHSL_1385_MONOMER_2322 or MetaCyc_GHSL_1385_MONOMER_2323 or MetaCyc_GHSL_1385_MONOMER_2324 or MetaCyc_GHSL_1385_MONOMER_2325 or MetaCyc_GHSL_1385_MONOMER_2326 or MetaCyc_GHSL_1385_MONOMER_2327 or MetaCyc_GHSL_1385_MONOMER_2328 or MetaCyc_GHSL_1385_MONOMER_2329 or MetaCyc_GHSL_1385_MONOMER_2330 or MetaCyc_GHSL_1385_MONOMER_2331 or MetaCyc_GHSL_1385_MONOMER_2332 or MetaCyc_GHSL_1385_MONOMER_2333 or MetaCyc_GHSL_1385_MONOMER_2334 or MetaCyc_GHSL_1385_MONOMER_2335 or MetaCyc_GHSL_1385_MONOMER_2336 or MetaCyc_GHSL_1385_MONOMER_2337 or MetaCyc_GHSL_1385_MONOMER_2338 or MetaCyc_GHSL_1385_MONOMER_2339 or MetaCyc_GHSL_1385_MONOMER_2340 or MetaCyc_GHSL_1385_MONOMER_2341 or MetaCyc_GHSL_1385_MONOMER_2342 or MetaCyc_GHSL_1385_MONOMER_2343 or MetaCyc_GHSL_1385_MONOMER_2344 or MetaCyc_GHSL_1385_MONOMER_2345 or MetaCyc_GHSL_1385_MONOMER_2346 or MetaCyc_GHSL_1385_MONOMER_2347 or MetaCyc_GHSL_1385_MONOMER_2348 or MetaCyc_GHSL_1385_MONOMER_2349 or MetaCyc_GHSL_1385_MONOMER_2350 or MetaCyc_GHSL_1385_MONOMER_2351 or MetaCyc_GHSL_1385_MONOMER_2352 or MetaCyc_GHSL_1385_MONOMER_2353 or MetaCyc_GHSL_1385_MONOMER_2354 or MetaCyc_GHSL_1385_MONOMER_2355 or MetaCyc_GHSL_1385_MONOMER_2356 or MetaCyc_GHSL_1385_MONOMER_2357 or MetaCyc_GHSL_1385_MONOMER_2358 or MetaCyc_GHSL_1385_MONOMER_2359 or MetaCyc_GHSL_1385_MONOMER_2360 or MetaCyc_GHSL_1385_MONOMER_2361 or MetaCyc_GHSL_1385_MONOMER_2362 or MetaCyc_GHSL_1385_MONOMER_2363 or MetaCyc_GHSL_1385_MONOMER_2364 or MetaCyc_GHSL_1385_MONOMER_2365 or MetaCyc_GHSL_1385_MONOMER_2366 or MetaCyc_GHSL_1385_MONOMER_2367 or MetaCyc_GHSL_1385_MONOMER_2368 or MetaCyc_GHSL_1385_MONOMER_2369 or MetaCyc_GHSL_1385_MONOMER_2370 or MetaCyc_GHSL_1385_MONOMER_2371 or MetaCyc_GHSL_1385_MONOMER_2372 or MetaCyc_GHSL_1385_MONOMER_2373 or MetaCyc_GHSL_1385_MONOMER_2374 or MetaCyc_GHSL_1385_MONOMER_2375 or MetaCyc_GHSL_1385_MONOMER_2376 or MetaCyc_GHSL_1385_MONOMER_2377 or MetaCyc_GHSL_1385_MONOMER_2378 or MetaCyc_GHSL_1385_MONOMER_2379 or MetaCyc_GHSL_1385_MONOMER_2380 or MetaCyc_GHSL_1385_MONOMER_2381 or MetaCyc_GHSL_1385_MONOMER_2382 or MetaCyc_GHSL_1385_MONOMER_2383 or MetaCyc_GHSL_1385_MONOMER_2384 or MetaCyc_GHSL_1385_MONOMER_2385 or MetaCyc_GHSL_1385_MONOMER_2386 or MetaCyc_GHSL_1385_MONOMER_2387 or MetaCyc_GHSL_1385_MONOMER_2388 or MetaCyc_GHSL_1385_MONOMER_2389 or MetaCyc_GHSL_1385_MONOMER_2390 or MetaCyc_GHSL_1385_MONOMER_2391 or MetaCyc_GHSL_1385_MONOMER_2392 or MetaCyc_GHSL_1385_MONOMER_2393 or MetaCyc_GHSL_1385_MONOMER_2394 or MetaCyc_GHSL_1385_MONOMER_2395 or MetaCyc_GHSL_1385_MONOMER_2396 or MetaCyc_GHSL_1385_MONOMER_2397 or MetaCyc_GHSL_1385_MONOMER_2398 or MetaCyc_GHSL_1385_MONOMER_2399 or MetaCyc_GHSL_1385_MONOMER_2400 or MetaCyc_GHSL_1385_MONOMER_2401 or MetaCyc_GHSL_1385_MONOMER_2402 or MetaCyc_GHSL_1385_MONOMER_2403 or MetaCyc_GHSL_1385_MONOMER_2404 or MetaCyc_GHSL_1385_MONOMER_2405 or MetaCyc_GHSL_1385_MONOMER_2406 or MetaCyc_GHSL_1385_MONOMER_2407 or MetaCyc_GHSL_1385_MONOMER_2408 or MetaCyc_GHSL_1385_MONOMER_2409 or MetaCyc_GHSL_1385_MONOMER_2410 or MetaCyc_GHSL_1385_MONOMER_2411 or MetaCyc_GHSL_1385_MONOMER_2412 or MetaCyc_GHSL_1385_MONOMER_2413 or MetaCyc_GHSL_1385_MONOMER_2414 or MetaCyc_GHSL_1385_MONOMER_2415 or MetaCyc_GHSL_1385_MONOMER_2416 or MetaCyc_GHSL_1385_MONOMER_2417 or MetaCyc_GHSL_1385_MONOMER_2418 or MetaCyc_GHSL_1385_MONOMER_2419 or MetaCyc_GHSL_1385_MONOMER_2420 or MetaCyc_GHSL_1385_MONOMER_2421 or MetaCyc_GHSL_1385_MONOMER_2422 or MetaCyc_GHSL_1385_MONOMER_2423 or MetaCyc_GHSL_1385_MONOMER_2424 or MetaCyc_GHSL_1385_MONOMER_2425 or MetaCyc_GHSL_1385_MONOMER_2426 or MetaCyc_GHSL_1385_MONOMER_2427 or MetaCyc_GHSL_1385_MONOMER_2428 or MetaCyc_GHSL_1385_MONOMER_2429 or MetaCyc_GHSL_1385_MONOMER_2430 or MetaCyc_GHSL_1385_MONOMER_2431 or MetaCyc_GHSL_1385_MONOMER_2432 or MetaCyc_GHSL_1385_MONOMER_2433 or MetaCyc_GHSL_1385_MONOMER_2434 or MetaCyc_GHSL_1385_MONOMER_2435 or MetaCyc_GHSL_1385_MONOMER_2436 or MetaCyc_GHSL_1385_MONOMER_2437 or MetaCyc_GHSL_1385_MONOMER_2438 or MetaCyc_GHSL_1385_MONOMER_2439 or MetaCyc_GHSL_1385_MONOMER_2440 or MetaCyc_GHSL_1385_MONOMER_2441 or MetaCyc_GHSL_1385_MONOMER_2442 or MetaCyc_GHSL_1385_MONOMER_2443 or MetaCyc_GHSL_1385_MONOMER_2444 or MetaCyc_GHSL_1385_MONOMER_2445 or MetaCyc_GHSL_1385_MONOMER_2446 or MetaCyc_GHSL_1385_MONOMER_2447 or MetaCyc_GHSL_1385_MONOMER_2448 or MetaCyc_GHSL_1385_MONOMER_2449 or MetaCyc_GHSL_1385_MONOMER_2450 or MetaCyc_GHSL_1385_MONOMER_2451 or MetaCyc_GHSL_1385_MONOMER_2452 or MetaCyc_GHSL_1385_MONOMER_2453 or MetaCyc_GHSL_1385_MONOMER_2454 or MetaCyc_GHSL_1385_MONOMER_2455 or MetaCyc_GHSL_1385_MONOMER_2456 or MetaCyc_GHSL_1385_MONOMER_2457 or MetaCyc_GHSL_1385_MONOMER_2458 or MetaCyc_GHSL_1385_MONOMER_2459 or MetaCyc_GHSL_1385_MONOMER_2460 or MetaCyc_GHSL_1385_MONOMER_2461 or MetaCyc_GHSL_1385_MONOMER_2462 or MetaCyc_GHSL_1385_MONOMER_2463 or MetaCyc_GHSL_1385_MONOMER_2464 or MetaCyc_GHSL_1385_MONOMER_2465 or MetaCyc_GHSL_1385_MONOMER_2466 or MetaCyc_GHSL_1385_MONOMER_2467 or MetaCyc_GHSL_1385_MONOMER_2468 or MetaCyc_GHSL_1385_MONOMER_2469